Nitrogen metabolism in Vibrio fluvialis ATCC 33809
Subsystem of EMBL GEMs Vibrio fluvialis ATCC 33809, a genome-scale metabolic model of Vibrio fluvialis ATCC 33809. It holds 12 reactions and 12 genes.
The model file names no subsystems; reactions are grouped by the subsystem or pathway that their identifiers have in BiGG, VMH, KEGG or MetaCyc, so a group may be only a fragment of its pathway.

reaction | equation | compartment | EC | gene rule | PMID
ALLTN: Allantoinase | Allantoin + H2O => Allantoate + H+ | cytosol | 3.5.2.5 | puuE | -
CBMKr: Carbamate kinase | ATP + CO2 + Ammonium <=> ADP + Carbamoyl phosphate + 2 H+ | cytosol | 2.7.2.2 | arcC | -
GLYCL_2: GLYCL 2 | CO2 + 5,10-Methylenetetrahydrofolate + NADH + Ammonium => Glycine + NAD+ + 5,6,7,8-Tetrahydrofolate | cytosol | 2.1.2.10 | WP_081094686.1 | -
NHFRBO: NADH:flavorubredoxin oxidoreductase | H+ + NADH + 2 Nitric oxide => H2O + Nitrous oxide + NAD+ | cytosol | 1.7.1.14 | norV and norW | -
N2OR: Nitrous oxide reductase (nadh) | H+ + Nitrous oxide + NADH => H2O + NAD+ + Nitrogen | cytosol | 1.7.99.6 | hcp | -
NO3R1bpp: Nitrate reductase (Ubiquinol-8) | Ubiquinol-8 [cytosol] + Nitrate [periplasm] => Ubiquinone-8 [cytosol] + H2O [periplasm] + Nitrite [periplasm] | several | - | AL536_RS25660 and AL536_RS25665 and napA | -
NO3R2bpp: Nitrate reductase (Menaquinol-8) (periplasm) | Menaquinol 8 [cytosol] + Nitrate [periplasm] => Menaquinone 8 [cytosol] + H2O [periplasm] + Nitrite [periplasm] | several | 1.7.99.4 | AL536_RS25660 and AL536_RS25665 and napA | -
NODOx: Nitric oxide dioxygenase | NADH + 2 Nitric oxide + 2 O2 => H+ + NAD+ + 2 Nitrate | cytosol | 1.14.12.17 | hmpA | -
NAR_syn: Ferredoxin-nitrate reductase | 2 H+ + Nitrate + 2 Reduced ferredoxin => H2O + Nitrite + 2 Oxidized ferredoxin | cytosol | 1.7.7.2 | AL536_RS34650 | -
NODOy: Nitric oxide dioxygenase | NADPH + 2 Nitric oxide + 2 O2 => H+ + NADP+ + 2 Nitrate | cytosol | 1.14.12.17 | hmpA | -
PEAMNOpp: Phenethylamine oxidase | H2O + O2 + Phenethylamine => Hydrogen peroxide + Ammonium + Phenylacetaldehyde | periplasm | 1.4.3.6 | - | -
UGLYCH: Ureidoglycolate hydrolase | 2 H+ + H2O + (-)-Ureidoglycolate => CO2 + Glyoxylate + 2 Ammonium | cytosol | 3.5.3.19 | AL536_RS26215 | -